A KEGG organism pathway
Organism: Paucilactobacillus nenjiangensis (Prokaryotes > Bacteria > Bacilli > Paucilactobacillus)
The steps and any description are KEGG's general ones. This genome's genes are matched to them by orthology.

## Reaction sequence 1
(1) GTP => 2,5-Diamino-6-(5-phospho-D-ribosylamino)pyrimidin-4(3H)-one. GTP + 4 H2O <=> Formate + 2,5-Diamino-6-(5-phospho-D-ribosylamino)pyrimidin-4(3H)-one + 2 Orthophosphate (R00425, EC 3.5.4.25). Catalysed by 3,4-dihydroxy 2-butanone 4-phosphate synthase / GTP cyclohydrolase II: ribA (F0161_06900).
(2) 2,5-Diamino-6-(5-phospho-D-ribosylamino)pyrimidin-4(3H)-one => 5-Amino-6-(5'-phosphoribosylamino)uracil. 2,5-Diamino-6-(5-phospho-D-ribosylamino)pyrimidin-4(3H)-one + H2O <=> 5-Amino-6-(5'-phosphoribosylamino)uracil + Ammonia (R03459, EC 3.5.4.26). Catalysed by diaminohydroxyphosphoribosylaminopyrimidine deaminase / 5-amino-6-(5-phosphoribosylamino)uracil reductase: ribD (F0161_06910).
(3) 5-Amino-6-(5'-phosphoribosylamino)uracil => 5-Amino-6-(5'-phospho-D-ribitylamino)uracil. 5-Amino-6-(5'-phospho-D-ribitylamino)uracil + NADP+ <=> 5-Amino-6-(5'-phosphoribosylamino)uracil + NADPH + H+ (R03458, EC 1.1.1.193). Catalysed by diaminohydroxyphosphoribosylaminopyrimidine deaminase / 5-amino-6-(5-phosphoribosylamino)uracil reductase: ribD.
(4) 5-Amino-6-(5'-phospho-D-ribitylamino)uracil => 5-Amino-6-(1-D-ribitylamino)uracil. 5-Amino-6-(5'-phospho-D-ribitylamino)uracil + H2O <=> 5-Amino-6-(1-D-ribitylamino)uracil + Orthophosphate (R07280, EC 3.1.3.104). Catalysed by 5-amino-6-(5-phospho-D-ribitylamino)uracil phosphatase: F0161_05625.
(5) New starting compound: D-Ribulose 5-phosphate => L-3,4-Dihydroxybutan-2-one 4-phosphate. D-Ribulose 5-phosphate <=> L-3,4-Dihydroxybutan-2-one 4-phosphate + Formate (R07281, EC 4.1.99.12). Catalysed by 3,4-dihydroxy 2-butanone 4-phosphate synthase / GTP cyclohydrolase II: ribA.
(6) 5-Amino-6-(1-D-ribitylamino)uracil + L-3,4-Dihydroxybutan-2-one 4-phosphate => 6,7-Dimethyl-8-(D-ribityl)lumazine. 5-Amino-6-(1-D-ribitylamino)uracil + L-3,4-Dihydroxybutan-2-one 4-phosphate <=> 6,7-Dimethyl-8-(D-ribityl)lumazine + 2 H2O + Orthophosphate (R04457, EC 2.5.1.78). Catalysed by 6,7-dimethyl-8-ribityllumazine synthase: F0161_06895.
(7) 6,7-Dimethyl-8-(D-ribityl)lumazine => Riboflavin. 2 6,7-Dimethyl-8-(D-ribityl)lumazine <=> Riboflavin + 5-Amino-6-(1-D-ribitylamino)uracil (R00066, EC 2.5.1.9). Catalysed by riboflavin synthase: F0161_06905.
(8) Riboflavin => FMN. ATP + Riboflavin <=> ADP + FMN (R00549, EC 2.7.1.26). Catalysed by riboflavin kinase / FMN adenylyltransferase: ribF (F0161_07000).
(9) FMN => FAD. ATP + FMN <=> Diphosphate + FAD (R00161, EC 2.7.7.2). Catalysed by riboflavin kinase / FMN adenylyltransferase: ribF.

## Reaction sequence 2
(1) UMP <=> UDP. ATP + UMP <=> ADP + UDP (R00158, EC 2.7.4.22). Catalysed by uridylate kinase: F0161_07075.
(2) UDP <=> UTP. ATP + UDP <=> ADP + UTP (R00156, EC 2.7.4.6). Catalysed by nucleoside-diphosphate kinase: F0161_10035.
(3) UTP => CTP. ATP + UTP + Ammonia <=> ADP + Orthophosphate + CTP (R00571, EC 6.3.4.2). Catalysed by CTP synthase: F0161_09770. Alternatively: ATP + UTP + L-Glutamine + H2O <=> ADP + Orthophosphate + CTP + L-Glutamate (R00573, EC 6.3.4.2). Catalysed by CTP synthase: F0161_09770.
(4) CTP <=> CDP. ATP + CDP <=> ADP + CTP (R00570, EC 2.7.4.6). Catalysed by nucleoside-diphosphate kinase: F0161_10035.

## Reaction sequence 3
(1) Pantothenate => D-4'-Phosphopantothenate. ATP + Pantothenate <=> ADP + D-4'-Phosphopantothenate (R03018, EC 2.7.1.33). Catalysed by type I pantothenate kinase: F0161_02950.
(2) D-4'-Phosphopantothenate => (R)-4'-Phosphopantothenoyl-L-cysteine. CTP + D-4'-Phosphopantothenate + L-Cysteine <=> CMP + Diphosphate + (R)-4'-Phosphopantothenoyl-L-cysteine (R04231, EC 6.3.2.5). Catalysed by phosphopantothenoylcysteine decarboxylase / phosphopantothenate---cysteine ligase: coaBC (F0161_05470).
(3) (R)-4'-Phosphopantothenoyl-L-cysteine => Pantetheine 4'-phosphate. (R)-4'-Phosphopantothenoyl-L-cysteine <=> Pantetheine 4'-phosphate + CO2 (R03269, EC 4.1.1.36). Catalysed by phosphopantothenoylcysteine decarboxylase / phosphopantothenate---cysteine ligase: coaBC.
(4) Pantetheine 4'-phosphate => Dephospho-CoA. ATP + Pantetheine 4'-phosphate <=> Diphosphate + Dephospho-CoA (R03035, EC 2.7.7.3). Catalysed by pantetheine-phosphate adenylyltransferase: coaD (F0161_07475).
(5) Dephospho-CoA => CoA. ATP + Dephospho-CoA <=> ADP + CoA (R00130, EC 2.7.1.24). Catalysed by dephospho-CoA kinase: F0161_05055.

## Reaction sequence 4
(1) IMP => N6-(1,2-Dicarboxyethyl)-AMP. GTP + IMP + L-Aspartate <=> GDP + Orthophosphate + N6-(1,2-Dicarboxyethyl)-AMP (R01135, EC 6.3.4.4). Catalysed by adenylosuccinate synthase: F0161_10680.
(2) N6-(1,2-Dicarboxyethyl)-AMP => AMP. N6-(1,2-Dicarboxyethyl)-AMP <=> Fumarate + AMP (R01083, EC 4.3.2.2). Catalysed by adenylosuccinate lyase: purB (F0161_10675).
(3) AMP => ADP. ATP + AMP <=> 2 ADP (R00127, EC 2.7.4.3). Catalysed by adenylate kinase: F0161_03660.
(4) ADP => ATP. ATP + NDP <=> ADP + Nucleoside triphosphate (R00331, EC 2.7.4.6). Catalysed by nucleoside-diphosphate kinase: F0161_10035.

## Reaction sequence 5
(1) Tetrahydrofolate => 5,10-Methylenetetrahydrofolate. 5,10-Methylenetetrahydrofolate + Glycine + H2O <=> Tetrahydrofolate + L-Serine (R00945, EC 2.1.2.1). Catalysed by glycine hydroxymethyltransferase: F0161_08540.
(2) 5,10-Methylenetetrahydrofolate <=> 5,10-Methenyltetrahydrofolate. 5,10-Methylenetetrahydrofolate + NADP+ <=> 5,10-Methenyltetrahydrofolate + NADPH (R01220, EC 1.5.1.5). Catalysed by methylenetetrahydrofolate dehydrogenase (NADP+) / methenyltetrahydrofolate cyclohydrolase: F0161_05400.
(3) 5,10-Methenyltetrahydrofolate <=> 10-Formyltetrahydrofolate. 5,10-Methenyltetrahydrofolate + H2O <=> 10-Formyltetrahydrofolate + H+ (R01655, EC 3.5.4.9). Catalysed by methylenetetrahydrofolate dehydrogenase (NADP+) / methenyltetrahydrofolate cyclohydrolase: F0161_05400.
(4) 10-Formyltetrahydrofolate => Tetrahydrofolate. Tetrahydrofolate + Formate + ATP <=> ADP + Orthophosphate + 10-Formyltetrahydrofolate (R00943, EC 6.3.4.3). Catalysed by formate--tetrahydrofolate ligase: F0161_05725.

## Reaction sequence 6 (genes listed for only part of it)
(1) Malonyl-[acyl-carrier protein] => Malonyl-[acp] methyl ester. Reaction R09543. No gene is listed for this step.
(2) Malonyl-[acp] methyl ester => 3-Ketoglutaryl-[acp] methyl ester. Malonyl-[acp] methyl ester + Malonyl-[acyl-carrier protein] <=> 3-Ketoglutaryl-[acp] methyl ester + CO2 + Acyl-carrier protein (R10115, EC 2.3.1.179). Catalysed by 3-oxoacyl-[acyl-carrier-protein] synthase II: fabF (F0161_11145).
(3) 3-Ketoglutaryl-[acp] methyl ester => 3-Hydroxyglutaryl-[acp] methyl ester. 3-Ketoglutaryl-[acp] methyl ester + NADPH + H+ <=> 3-Hydroxyglutaryl-[acp] methyl ester + NADP+ (R10116, EC 1.1.1.100). Catalysed by 3-oxoacyl-[acyl-carrier protein] reductase: F0161_07305, F0161_11140.
(4) 3-Hydroxyglutaryl-[acp] methyl ester => Enoylglutaryl-[acp] methyl ester. 3-Hydroxyglutaryl-[acp] methyl ester <=> Enoylglutaryl-[acp] methyl ester + H2O (R10117, EC 4.2.1.59). Catalysed by 3-hydroxyacyl-[acyl-carrier-protein] dehydratase: fabZ (F0161_11115), F0161_11155.
(5) Enoylglutaryl-[acp] methyl ester => Glutaryl-[acp] methyl ester. Enoylglutaryl-[acp] methyl ester + NADPH + H+ <=> Glutaryl-[acp] methyl ester + NADP+ (R10118, EC 1.3.1.10). Catalysed by enoyl-[acyl-carrier protein] reductase I: fabI (F0161_11175).
(6) Glutaryl-[acp] methyl ester => 3-Ketopimeloyl-[acp] methyl ester. Glutaryl-[acp] methyl ester + Malonyl-[acyl-carrier protein] <=> 3-Ketopimeloyl-[acp] methyl ester + CO2 + Acyl-carrier protein (R10119, EC 2.3.1.179). Catalysed by 3-oxoacyl-[acyl-carrier-protein] synthase II: fabF.
(7) 3-Ketopimeloyl-[acp] methyl ester => 3-Hydroxypimeloyl-[acp] methyl ester. 3-Ketopimeloyl-[acp] methyl ester + NADPH + H+ <=> 3-Hydroxypimeloyl-[acp] methyl ester + NADP+ (R10120, EC 1.1.1.100). Catalysed by 3-oxoacyl-[acyl-carrier protein] reductase: F0161_07305, F0161_11140.
(8) 3-Hydroxypimeloyl-[acp] methyl ester => Enoylpimeloyl-[acp] methyl ester. 3-Hydroxypimeloyl-[acp] methyl ester <=> Enoylpimeloyl-[acp] methyl ester + H2O (R10121, EC 4.2.1.59). Catalysed by 3-hydroxyacyl-[acyl-carrier-protein] dehydratase: fabZ, F0161_11155.
(9) Enoylpimeloyl-[acp] methyl ester => Pimeloyl-[acyl-carrier protein] methyl ester. Enoylpimeloyl-[acp] methyl ester + NADPH + H+ <=> Pimeloyl-[acyl-carrier protein] methyl ester + NADP+ (R10122, EC 1.3.1.10). Catalysed by enoyl-[acyl-carrier protein] reductase I: fabI.
(10) Pimeloyl-[acyl-carrier protein] methyl ester => Pimeloyl-[acyl-carrier protein]. Reaction R09725. No gene is listed for this step.

## Reaction sequence 7 (genes listed for only part of it)
(1) GTP => 2,5-Diamino-6-(5-phospho-D-ribosylamino)pyrimidin-4(3H)-one. Reaction R00425 (ribA), as in step 1 of reaction sequence 1.
(2) 2,5-Diamino-6-(5-phospho-D-ribosylamino)pyrimidin-4(3H)-one => Dihydroneopterin phosphate. Reaction R11072. No gene is listed for this step.
(3) Dihydroneopterin phosphate => 7,8-Dihydroneopterin. Reaction R04621. No gene is listed for this step.
(4) 7,8-Dihydroneopterin => 6-(Hydroxymethyl)-7,8-dihydropterin. 7,8-Dihydroneopterin <=> Glycolaldehyde + 6-(Hydroxymethyl)-7,8-dihydropterin (R03504, EC 4.1.2.25). Catalysed by 7,8-dihydroneopterin aldolase/epimerase/oxygenase: folB (F0161_04760).
(5) 6-(Hydroxymethyl)-7,8-dihydropterin => 6-Hydroxymethyl-7,8-dihydropterin diphosphate. ATP + 6-(Hydroxymethyl)-7,8-dihydropterin <=> AMP + 6-Hydroxymethyl-7,8-dihydropterin diphosphate (R03503, EC 2.7.6.3). Catalysed by 2-amino-4-hydroxy-6-hydroxymethyldihydropteridine diphosphokinase: folK (F0161_04765).
(6) From the product of step 4: 6-(Hydroxymethyl)-7,8-dihydropterin => Dihydropteroate. 6-(Hydroxymethyl)-7,8-dihydropterin + 4-Aminobenzoate <=> Dihydropteroate + H2O (R03066, EC 2.5.1.15). Catalysed by dihydropteroate synthase: folP (F0161_04785).
(7) From the product of step 5: 6-Hydroxymethyl-7,8-dihydropterin diphosphate => Dihydropteroate. 6-Hydroxymethyl-7,8-dihydropterin diphosphate + 4-Aminobenzoate <=> Diphosphate + Dihydropteroate (R03067, EC 2.5.1.15). Catalysed by dihydropteroate synthase: folP.
(8) Dihydropteroate => Dihydrofolate. ATP + Dihydropteroate + L-Glutamate <=> ADP + Orthophosphate + Dihydrofolate (R02237, EC 6.3.2.12, 6.3.2.17). Catalysed by dihydrofolate synthase / folylpolyglutamate synthase: F0161_04775, F0161_08345.
(9) Dihydrofolate <=> Tetrahydrofolate. Tetrahydrofolate + NAD+ <=> Dihydrofolate + NADH + H+ (R00936, EC 1.5.1.3). Catalysed by dihydrofolate reductase: F0161_05935. Alternatively: Tetrahydrofolate + NADP+ <=> Dihydrofolate + NADPH + H+ (R00939, EC 1.5.1.3). Catalysed by dihydrofolate reductase: F0161_05935.

## Reaction sequence 8
(1) L-Glutamine => Carbamoyl phosphate. 2 ATP + L-Glutamine + HCO3- + H2O <=> 2 ADP + Orthophosphate + L-Glutamate + Carbamoyl phosphate (R00575, EC 6.3.5.5). Catalysed by carbamoyl-phosphate synthase large subunit: F0161_05745, carB (F0161_09995), carB (F0161_10435); carbamoyl-phosphate synthase small subunit: F0161_05740, F0161_09990, carA (F0161_10440).
(2) Carbamoyl phosphate => N-Carbamoyl-L-aspartate. Carbamoyl phosphate + L-Aspartate <=> Orthophosphate + N-Carbamoyl-L-aspartate (R01397, EC 2.1.3.2). Catalysed by aspartate carbamoyltransferase catalytic subunit: F0161_10465.
(3) N-Carbamoyl-L-aspartate => (S)-Dihydroorotate. (S)-Dihydroorotate + H2O <=> N-Carbamoyl-L-aspartate (R01993, EC 3.5.2.3). Catalysed by dihydroorotase: F0161_10445, F0161_10460.
(4) (S)-Dihydroorotate => Orotate. (S)-Dihydroorotate + NAD+ <=> Orotate + H+ + NADH (R01869, EC 1.3.1.14). Catalysed by dihydroorotate dehydrogenase (NAD+) catalytic subunit: F0161_10430.
(5) Orotate + 5-Phospho-alpha-D-ribose 1-diphosphate => Orotidine 5'-phosphate. Orotidine 5'-phosphate + Diphosphate <=> Orotate + 5-Phospho-alpha-D-ribose 1-diphosphate (R01870, EC 2.4.2.10). Catalysed by orotate phosphoribosyltransferase: F0161_10420.
(6) Orotidine 5'-phosphate => UMP. Orotidine 5'-phosphate <=> UMP + CO2 (R00965, EC 4.1.1.23). Catalysed by orotidine-5'-phosphate decarboxylase: pyrF (F0161_10425).

## Reaction sequence 9 (genes listed for only part of it)
(1) L-Aspartate => Iminoaspartate. Reaction R00481 or R07410 or R07407. No gene is listed for this step.
(2) Iminoaspartate => Quinolinate. Reaction R04292. No gene is listed for this step.
(3) Quinolinate => Nicotinate D-ribonucleotide. Nicotinate D-ribonucleotide + Diphosphate + CO2 <=> Quinolinate + 5-Phospho-alpha-D-ribose 1-diphosphate (R03348, EC 2.4.2.19). Catalysed by nicotinate-nucleotide pyrophosphorylase (carboxylating): nadC (F0161_02500).
(4) Nicotinate D-ribonucleotide => Deamino-NAD+. ATP + Nicotinate D-ribonucleotide <=> Diphosphate + Deamino-NAD+ (R03005, EC 2.7.7.18). Catalysed by nicotinate-nucleotide adenylyltransferase: F0161_05105.
(5) Deamino-NAD+ => NAD+. ATP + Deamino-NAD+ + Ammonia <=> AMP + Diphosphate + NAD+ (R00189, EC 6.3.1.5). Catalysed by NAD+ synthase: nadE (F0161_09450).

## Further reactions
- L-Glutamate => L-Glutamyl-tRNA(Glu). tRNA(Glu) + L-Glutamate + ATP <=> L-Glutamyl-tRNA(Glu) + Diphosphate + AMP (R05578, EC 6.1.1.24). Catalysed by nondiscriminating glutamyl-tRNA synthetase: F0161_09355.
- Protoporphyrin => Heme. Protoporphyrin + Fe2+ <=> Heme + 2 H+ (R00310, EC 4.98.1.1). Catalysed by protoporphyrin/coproporphyrin ferrochelatase: F0161_07040.
- Adenylyl-[sulfur-carrier protein] => Thiocarboxy-[sulfur-carrier protein]. [Enzyme]-S-sulfanylcysteine + Adenylyl-[sulfur-carrier protein] + Reduced acceptor <=> AMP + Thiocarboxy-[sulfur-carrier protein] + [Enzyme]-cysteine + Acceptor (R07461, EC 2.8.1.4). Catalysed by tRNA uracil 4-sulfurtransferase: thiI (F0161_08360).
- 4-Amino-2-methyl-5-(phosphooxymethyl)pyrimidine => 4-Amino-5-hydroxymethyl-2-methylpyrimidine diphosphate. ATP + 4-Amino-2-methyl-5-(phosphooxymethyl)pyrimidine <=> ADP + 4-Amino-5-hydroxymethyl-2-methylpyrimidine diphosphate (R04509, EC 2.7.4.7). Catalysed by hydroxymethylpyrimidine/phosphomethylpyrimidine kinase: thiD (F0161_00480), thiD (F0161_10295).
- 4-Amino-5-hydroxymethyl-2-methylpyrimidine diphosphate + 2-(2-Carboxy-4-methylthiazol-5-yl)ethyl phosphate => Thiamin monophosphate. 4-Amino-5-hydroxymethyl-2-methylpyrimidine diphosphate + 2-(2-Carboxy-4-methylthiazol-5-yl)ethyl phosphate <=> Thiamin monophosphate + Diphosphate + CO2 (R10712, EC 2.5.1.3). Catalysed by thiamine-phosphate pyrophosphorylase: F0161_10290.
- 1,4-Dihydroxy-2-naphthoate + all-trans-Polyprenyl diphosphate => Demethylmenaquinol. all-trans-Polyprenyl diphosphate + 1,4-Dihydroxy-2-naphthoate <=> Demethylmenaquinol + Diphosphate + CO2 (R10757, EC 2.5.1.74). Catalysed by 1,4-dihydroxy-2-naphthoate polyprenyltransferase: F0161_00455.
- Coproporphyrin III => Fe-coproporphyrin III. Fe-coproporphyrin III + 2 H+ <=> Coproporphyrin III + Fe2+ (R11329, EC 4.99.1.9). Catalysed by protoporphyrin/coproporphyrin ferrochelatase: F0161_07040.
- D-Fructose 6-phosphate => D-Mannose 6-phosphate. D-Mannose 6-phosphate <=> D-Fructose 6-phosphate (R00772, EC 5.3.1.8). Catalysed by mannose-6-phosphate isomerase: manA (F0161_04525).
- D-Glucose 1-phosphate => UDP-glucose. UTP + D-Glucose 1-phosphate <=> Diphosphate + UDP-glucose (R00289, EC 2.7.7.9). Catalysed by UTP--glucose-1-phosphate uridylyltransferase: galU (F0161_09065).
- 2-Oxo-3-hydroxy-4-phosphobutanoate <=> O-Phospho-4-hydroxy-L-threonine. O-Phospho-4-hydroxy-L-threonine + 2-Oxoglutarate <=> 2-Oxo-3-hydroxy-4-phosphobutanoate + L-Glutamate (R05085, EC 2.6.1.52). Catalysed by phosphoserine aminotransferase: serC (F0161_02540).
- 2-Dehydropantoate => (R)-Pantoate. (R)-Pantoate + NADP+ <=> 2-Dehydropantoate + NADPH + H+ (R02472, EC 1.1.1.169). Catalysed by 2-dehydropantoate 2-reductase: F0161_00255, F0161_10515.
- Thiamine => Thiamin diphosphate. ATP + Thiamine <=> AMP + Thiamin diphosphate (R00619, EC 2.7.6.2). Catalysed by thiamine pyrophosphokinase: F0161_05510.
- L-Valine <=> 3-Methyl-2-oxobutanoic acid. L-Valine + 2-Oxoglutarate <=> 3-Methyl-2-oxobutanoic acid + L-Glutamate (R01214, EC 2.6.1.42). Catalysed by branched-chain amino acid aminotransferase: F0161_08630.
- Dihydrolipoylprotein => Enzyme N6-(dihydrolipoyl)lysine. Dihydrolipoylprotein + Lipoyl-carrier protein E2 <=> Glycine cleavage system H + Enzyme N6-(dihydrolipoyl)lysine (R12432, EC 2.3.1.204). Catalysed by lipoyl-[GcvH]:protein N-lipoyltransferase: F0161_09785.
- L-Glutamate => gamma-L-Glutamyl-L-cysteine. ATP + L-Glutamate + L-Cysteine <=> ADP + Orthophosphate + gamma-L-Glutamyl-L-cysteine (R00894, EC 6.3.2.2). Catalysed by glutamate---cysteine ligase: F0161_00985, F0161_02355, F0161_03890.
- Phylloquinone => Phylloquinol. Phylloquinone + NADH + H+ <=> Phylloquinol + NAD+ (R03816, EC 1.6.5.2). Catalysed by NAD(P)H dehydrogenase (quinone): F0161_01065.
- GTP => 7,8-Dihydroneopterin 3'-triphosphate. GTP + H2O <=> 7,8-Dihydroneopterin 3'-triphosphate + Formate (R00424, EC 3.5.4.16). Catalysed by GTP cyclohydrolase IA: folE (F0161_04770).
- 4-Methyl-5-(2-phosphooxyethyl)thiazole + 4-Amino-5-hydroxymethyl-2-methylpyrimidine diphosphate => Thiamin monophosphate. 4-Amino-5-hydroxymethyl-2-methylpyrimidine diphosphate + 4-Methyl-5-(2-phosphooxyethyl)thiazole <=> Diphosphate + Thiamin monophosphate (R03223, EC 2.5.1.3). Catalysed by thiamine-phosphate pyrophosphorylase: F0161_10290.
- Menaquinone => Menaquinol. Menaquinone + H+ + NADH <=> Menaquinol + NAD+ (R02964, EC 1.6.5.2). Catalysed by NAD(P)H dehydrogenase (quinone): F0161_01065.
- NAD+ => NADP+. ATP + NAD+ <=> ADP + NADP+ (R00104, EC 2.7.1.23). Catalysed by NAD+ kinase: F0161_07820.
- Dihydrofolate <=> Folate. Dihydrofolate + NAD+ <=> Folate + NADH + H+ (R02235, EC 1.5.1.3). Catalysed by dihydrofolate reductase: F0161_05935.
- Folate => Tetrahydrofolate. Tetrahydrofolate + 2 NAD+ <=> Folate + 2 NADH + 2 H+ (R00937, EC 1.5.1.3). Catalysed by dihydrofolate reductase: F0161_05935.
- Tetrahydrofolate <=> THF-L-glutamate. ATP + Tetrahydrofolate + L-Glutamate <=> ADP + Orthophosphate + THF-L-glutamate (R00942, EC 6.3.2.17). Catalysed by dihydrofolate synthase / folylpolyglutamate synthase: F0161_04775, F0161_08345.
- Folate => Tetrahydrofolate. Tetrahydrofolate + 2 NADP+ <=> Folate + 2 NADPH + 2 H+ (R00940, EC 1.5.1.3). Catalysed by dihydrofolate reductase: F0161_05935.
- Dihydrofolate <=> Folate. Dihydrofolate + NADP+ <=> Folate + NADPH + H+ (R02236, EC 1.5.1.3). Catalysed by dihydrofolate reductase: F0161_05935.
- Thiamine => 5-(2-Hydroxyethyl)-4-methylthiazole + 4-Amino-5-hydroxymethyl-2-methylpyrimidine. Thiamine + H2O <=> 4-Amino-5-hydroxymethyl-2-methylpyrimidine + 5-(2-Hydroxyethyl)-4-methylthiazole + H+ (R02133, EC 3.5.99.2). Catalysed by thiaminase (transcriptional activator TenA): tenA (F0161_10335).
- 4-Amino-5-hydroxymethyl-2-methylpyrimidine => 4-Amino-2-methyl-5-(phosphooxymethyl)pyrimidine. ATP + 4-Amino-5-hydroxymethyl-2-methylpyrimidine <=> ADP + 4-Amino-2-methyl-5-(phosphooxymethyl)pyrimidine (R03471, EC 2.7.1.49). Catalysed by hydroxymethylpyrimidine/phosphomethylpyrimidine kinase: thiD.
- 5-(2-Hydroxyethyl)-4-methylthiazole => 4-Methyl-5-(2-phosphooxyethyl)thiazole. ATP + 5-(2-Hydroxyethyl)-4-methylthiazole <=> ADP + 4-Methyl-5-(2-phosphooxyethyl)thiazole (R04448, EC 2.7.1.50). Catalysed by hydroxyethylthiazole kinase: thiM (F0161_10300).
- Enzyme N6-(dihydrolipoyl)lysine <=> Enzyme N6-(lipoyl)lysine. Enzyme N6-(dihydrolipoyl)lysine + NAD+ <=> Enzyme N6-(lipoyl)lysine + NADH + H+ (R07618, EC 1.8.1.4). Catalysed by dihydrolipoyl dehydrogenase: lpdA (F0161_07515).
- Pyridoxal <=> Pyridoxal phosphate. ATP + Pyridoxal <=> ADP + Pyridoxal phosphate (R00174, EC 2.7.1.35). Catalysed by pyridoxine kinase: F0161_01200.
- L-Methionine => S-Adenosyl-L-methionine. Orthophosphate + Diphosphate + S-Adenosyl-L-methionine <=> ATP + L-Methionine + H2O (R00177, EC 2.5.1.6). Catalysed by S-adenosylmethionine synthetase: F0161_04570.
- Nicotinate => Nicotinate D-ribonucleotide. Nicotinate D-ribonucleotide + Diphosphate + ADP + Orthophosphate <=> Nicotinate + 5-Phospho-alpha-D-ribose 1-diphosphate + ATP + H2O + H+ (R01724, EC 6.3.4.21). Catalysed by nicotinate phosphoribosyltransferase: F0161_09455.
- Pyridoxine <=> Pyridoxine phosphate. ATP + Pyridoxine <=> ADP + Pyridoxine phosphate (R01909, EC 2.7.1.35). Catalysed by pyridoxine kinase: F0161_01200.
- L-Cysteine => [Enzyme]-S-sulfanylcysteine. [Enzyme]-cysteine + L-Cysteine <=> [Enzyme]-S-sulfanylcysteine + L-Alanine (R07460, EC 2.8.1.7). Catalysed by cysteine desulfurase: F0161_07640, F0161_08365.
- Octanoic acid => [Lipoyl-carrier protein E2]-N6-octanoyl-L-lysine. ATP + Octanoic acid + Lipoyl-carrier protein E2 <=> [Lipoyl-carrier protein E2]-N6-octanoyl-L-lysine + AMP + Diphosphate (R12429, EC 6.3.1.20). Catalysed by lipoate---protein ligase: F0161_02315.
- 7,8-Dihydrobiopterin => Tetrahydrobiopterin. Tetrahydrobiopterin + NADP+ <=> 7,8-Dihydrobiopterin + NADPH + H+ (R11765, EC 1.5.1.3). Catalysed by dihydrofolate reductase: F0161_05935.
- THF-polyglutamate <=> THF-polyglutamate. ATP + THF-polyglutamate(n) + L-Glutamate <=> ADP + Orthophosphate + THF-polyglutamate(n+1) (R04241, EC 6.3.2.17). Catalysed by dihydrofolate synthase / folylpolyglutamate synthase: F0161_04775, F0161_08345.

The pathway described above: Biosynthesis of cofactors - Paucilactobacillus nenjiangensis
KEGG pathway lnn01240
Class: Pathway map

## Modules complete in this genome
- Riboflavin biosynthesis, plants and bacteria, GTP => riboflavin/FMN/FAD (M00125)
- Adenine ribonucleotide biosynthesis, IMP => ADP,ATP (M00049)
- Pyrimidine ribonucleotide biosynthesis, UMP => UDP/UTP,CDP/CTP (M00052)
- C1-unit interconversion, prokaryotes (M00140)
- Coenzyme A biosynthesis, pantothenate => CoA (M00120)
